Drug metabolism - cytochrome P450 in Mycobacterium triviale
Subsystem of 1798.4 (emmamglass/ProbioticsAndWomensHealth), a genome-scale metabolic model of Mycobacterium triviale. It holds 7 reactions and 12 genes.
The model file names no subsystems; reactions are grouped by the subsystem or pathway that their identifiers have in BiGG, VMH, KEGG or MetaCyc, so a group may be only a fragment of its pathway.
Identifiers like mkr:MKOR_29110 are KEGG genes, often of other species, which seem to stand in for this genome's matching genes.

1. 2-phenyl-1,3-propanediol monocarbamate:NAD+ oxidoreductase (rxn11834_c), EC 1.1.1.1
   2-Phenyl-1,3-propanediol monocarbamate + NAD <=> 3-Carbamoyl-2-phenylpropionaldehyde + NADH + H+  (cytosol)
   Genes: mkr:MKOR_29110 or snz:DC008_01095 or rpb:RPB_1148 or mkr:MKOR_36950 or bts:Btus_1061 or ncl:C5F47_08205 or rha:RHA1_ro11170 or msm:MSMEG_6616 or mnv:MNVI_18740

2. 4-hydroxy-5-phenyltetrahydro-1,3-oxazin-2-one:NAD+ oxidoreductase (rxn11838_c), EC 1.1.1.1
   4-Hydroxy-5-phenyltetrahydro-1,3-oxazin-2-one + NAD => 5-Phenyl-1,3-oxazinane-2,4-dione + NADH + H+  (cytosol)
   Genes: mkr:MKOR_29110 or snz:DC008_01095 or rpb:RPB_1148 or mkr:MKOR_36950 or bts:Btus_1061 or ncl:C5F47_08205 or rha:RHA1_ro11170 or msm:MSMEG_6616 or mnv:MNVI_18740

3. alcophosphamide:NAD+ oxidoreductase (rxn11809_c), EC 1.1.1.1
   Aldophosphamide + NADH + H+ <=> Alcophosphamide + NAD  (cytosol)
   Genes: mkr:MKOR_29110 or snz:DC008_01095 or rpb:RPB_1148 or mkr:MKOR_36950 or bts:Btus_1061 or ncl:C5F47_08205 or rha:RHA1_ro11170 or msm:MSMEG_6616 or mnv:MNVI_18740

4. 4-Glutathionyl Cyclophosphamide Hydrolase (rxn11808_c), EC 2.5.1.18
   GSH + Aldophosphamide <=> 4-Glutathionyl cyclophosphamide + H2O  (cytosol)
   Genes: sye:Syncc9902_1396 or amon:H9L24_15370

5. Demethylcitalopram:Oxygen Oxidoreductase(Deaminating)(Flavin-Containing) (rxn12039_c), EC 1.4.3.4
   Demethylcitalopram + H2O + O2 => Methanamine + Citalopram aldehyde + H2O2  (cytosol)
   Genes: nbr:O3I_013440

6. Citalopram:oxygen oxidoreductase(deaminating)(flavin-containing) (rxn12038_c), EC 1.4.3.4
   Citalopram + H2O + O2 <=> (CH3)2NH + H2O2 + Citalopram aldehyde  (cytosol)
   Genes: nbr:O3I_013440

7. Didemethylcitalopram:Oxygen Oxidoreductase(Deaminating)(Flavin-Containing) (rxn11875_c), EC 1.4.3.4
   Didemethylcitalopram + H2O + O2 => NH3 + H2O2 + Citalopram aldehyde  (cytosol)
   Genes: nbr:O3I_013440

Genes: mkr:MKOR_29110, snz:DC008_01095, rpb:RPB_1148, mkr:MKOR_36950, bts:Btus_1061, ncl:C5F47_08205, rha:RHA1_ro11170, msm:MSMEG_6616, mnv:MNVI_18740, sye:Syncc9902_1396, amon:H9L24_15370, nbr:O3I_013440